One subsystem of Model Exported from COBRA Toolbox (emilpaulitz/PCM), a genome-scale metabolic model of an organism or community that the file does not name: 6 reactions and 5 genes.

reaction | equation | compartment | EC | gene rule | PMID
(S)-4-Amino-5-oxopentanoate 4,5-aminomutase | S-4-Amino-5-oxopentanoate + 12.1743 prot_G00640 -> 5-Aminolevulinate | chloroplast | 5.4.3.8 | ATIshikawa_3G44210 | -
porphobilinogen synthase | 2 5-Aminolevulinate + 0.671394 prot_G00279 -> 2 H2O, water + H+, proton + Porphobilinogen | chloroplast | 4.2.1.24 | ATIshikawa_1G62370 | -
uroporphyrinogen I synthetase d0 | H2O, water + 4 Porphobilinogen + 37.9278 prot_G01420 -> Hydroxymethylbilane + 4 Ammonia | chloroplast | 2.5.1.61 | ATIshikawa_5G16920 | -
URO-synthase_d0 | Hydroxymethylbilane + 0.00887047 prot_G00430 -> H2O, water + Uroporphyrinogen_III | chloroplast | 4.2.1.75 | ATIshikawa_2G25990 | -
URO-synthase_d0 (reversible) | H2O, water + Uroporphyrinogen_III + 0.00887047 prot_G00430 -> Hydroxymethylbilane | chloroplast | 4.2.1.75 | ATIshikawa_2G25990 | -
(S)-4-Amino-5-oxopentanoate 4,5-aminomutase | S-4-Amino-5-oxopentanoate + 12.2257 prot_G01359 -> 5-Aminolevulinate | chloroplast | 5.4.3.8 | ATIshikawa_5G61890 | -

Subsystem: MetaCyc:tetrapyrrole biosynthesis I (from glutamate)